A KEGG organism pathway
Organism: Escherichia coli O6:K15:H31 536 (UPEC) (Prokaryotes > Bacteria > Enterobacteria > Escherichia)
Derived from the reference map by orthology, which does not show that the pathway is active here.

[Reaction sequence 1]
(1) D-Fructose 6-phosphate => D-Glucosamine 6-phosphate. L-Glutamine + D-Fructose 6-phosphate <=> L-Glutamate + D-Glucosamine 6-phosphate (R00768, EC 2.6.1.16). Catalysed by glutamine---fructose-6-phosphate transaminase (isomerizing): ECP_3928.
(2) D-Glucosamine 6-phosphate => alpha-D-Glucosamine 1-phosphate. alpha-D-Glucosamine 1-phosphate <=> D-Glucosamine 6-phosphate (R02060, EC 5.4.2.10). Catalysed by phosphoglucosamine mutase: ECP_3263.
(3) alpha-D-Glucosamine 1-phosphate => N-Acetyl-alpha-D-glucosamine 1-phosphate. Acetyl-CoA + alpha-D-Glucosamine 1-phosphate <=> CoA + N-Acetyl-alpha-D-glucosamine 1-phosphate (R05332, EC 2.3.1.157). Catalysed by bifunctional UDP-N-acetylglucosamine pyrophosphorylase / glucosamine-1-phosphate N-acetyltransferase: ECP_3929.
(4) N-Acetyl-alpha-D-glucosamine 1-phosphate => UDP-N-acetyl-alpha-D-glucosamine. UTP + N-Acetyl-alpha-D-glucosamine 1-phosphate <=> Diphosphate + UDP-N-acetyl-alpha-D-glucosamine (R00416, EC 2.7.7.23). Catalysed by bifunctional UDP-N-acetylglucosamine pyrophosphorylase / glucosamine-1-phosphate N-acetyltransferase: ECP_3929.
(5) UDP-N-acetyl-alpha-D-glucosamine => UDP-N-acetyl-3-(1-carboxyvinyl)-D-glucosamine. Phosphoenolpyruvate + UDP-N-acetyl-alpha-D-glucosamine <=> UDP-N-acetyl-3-(1-carboxyvinyl)-D-glucosamine + Orthophosphate (R00660, EC 2.5.1.7). Catalysed by UDP-N-acetylglucosamine 1-carboxyvinyltransferase: ECP_3276.
(6) UDP-N-acetyl-3-(1-carboxyvinyl)-D-glucosamine => UDP-N-acetylmuramate. UDP-N-acetylmuramate + NAD+ <=> UDP-N-acetyl-3-(1-carboxyvinyl)-D-glucosamine + NADH + H+ (R03191, EC 1.3.1.98). Catalysed by UDP-N-acetylmuramate dehydrogenase: ECP_4186. Alternatively: UDP-N-acetylmuramate + NADP+ <=> UDP-N-acetyl-3-(1-carboxyvinyl)-D-glucosamine + NADPH + H+ (R03192, EC 1.3.1.98). Catalysed by UDP-N-acetylmuramate dehydrogenase: ECP_4186.

[Reaction sequence 2]
(1) Sedoheptulose 7-phosphate <=> D-glycero-beta-D-manno-Heptose 7-phosphate (R05645, EC 5.3.1.28). Catalysed by D-sedoheptulose 7-phosphate isomerase: ECP_0252.
(2) D-glycero-beta-D-manno-Heptose 7-phosphate => D-glycero-beta-D-manno-Heptose 1,7-bisphosphate. ATP + D-glycero-beta-D-manno-Heptose 7-phosphate <=> ADP + D-glycero-beta-D-manno-Heptose 1,7-bisphosphate (R05646, EC 2.7.1.167). Catalysed by D-beta-D-heptose 7-phosphate kinase / D-beta-D-heptose 1-phosphate adenosyltransferase: ECP_3141.
(3) D-glycero-beta-D-manno-Heptose 1,7-bisphosphate => D-glycero-beta-D-manno-Heptose 1-phosphate. D-glycero-beta-D-manno-Heptose 1,7-bisphosphate + H2O <=> D-glycero-beta-D-manno-Heptose 1-phosphate + Orthophosphate (R05647, EC 3.1.3.82). Catalysed by D-glycero-D-manno-heptose 1,7-bisphosphate phosphatase: ECP_0210.
(4) D-glycero-beta-D-manno-Heptose 1-phosphate => ADP-D-glycero-beta-D-manno-heptose. ATP + D-glycero-beta-D-manno-Heptose 1-phosphate <=> Diphosphate + ADP-D-glycero-beta-D-manno-heptose (R05644, EC 2.7.7.70). Catalysed by D-beta-D-heptose 7-phosphate kinase / D-beta-D-heptose 1-phosphate adenosyltransferase: ECP_3141.
(5) ADP-D-glycero-beta-D-manno-heptose <=> ADP-L-glycero-beta-D-manno-heptose (R05176, EC 5.1.3.20). Catalysed by ADP-L-glycero-D-manno-heptose 6-epimerase: ECP_3719.

[Reaction sequence 3]
(1) D-Ribulose 5-phosphate => D-Arabinose 5-phosphate. D-Arabinose 5-phosphate <=> D-Ribulose 5-phosphate (R01530, EC 5.3.1.13). Catalysed by arabinose-5-phosphate isomerase: ECP_2825, ECP_3020, ECP_3285.
(2) D-Arabinose 5-phosphate => 3-Deoxy-D-manno-octulosonate 8-phosphate. 3-Deoxy-D-manno-octulosonate 8-phosphate + Orthophosphate <=> Phosphoenolpyruvate + D-Arabinose 5-phosphate + H2O (R03254, EC 2.5.1.55). Catalysed by 2-dehydro-3-deoxyphosphooctonate aldolase (KDO 8-P synthase): ECP_1263.
(3) 3-Deoxy-D-manno-octulosonate 8-phosphate => 3-Deoxy-D-manno-octulosonate. 3-Deoxy-D-manno-octulosonate 8-phosphate + H2O <=> 3-Deoxy-D-manno-octulosonate + Orthophosphate (R03350, EC 3.1.3.45). Catalysed by 3-deoxy-D-manno-octulosonate 8-phosphate phosphatase (KDO 8-P phosphatase): ECP_3286.
(4) 3-Deoxy-D-manno-octulosonate => CMP-3-deoxy-D-manno-octulosonate. CTP + 3-Deoxy-D-manno-octulosonate <=> Diphosphate + CMP-3-deoxy-D-manno-octulosonate (R03351, EC 2.7.7.38). Catalysed by 3-deoxy-manno-octulosonate cytidylyltransferase (CMP-KDO synthetase): ECP_0929, ECP_3023.

[Reaction sequence 4]
(1) UDP-glucose => UDP-glucuronate. UDP-glucose + H2O + 2 NAD+ <=> UDP-glucuronate + 2 NADH + 2 H+ (R00286, EC 1.1.1.22). Catalysed by UDPglucose 6-dehydrogenase: ECP_2071.
(2) UDP-glucuronate => UDP-L-Ara4O. UDP-glucuronate + NAD+ <=> UDP-L-Ara4O + CO2 + NADH + H+ (R07658, EC 1.1.1.305). Catalysed by UDP-4-amino-4-deoxy-L-arabinose formyltransferase / UDP-glucuronic acid dehydrogenase (UDP-4-keto-hexauronic acid decarboxylating): ECP_2298.
(3) UDP-L-Ara4O => UDP-L-Ara4N. UDP-L-Ara4O + L-Glutamate <=> UDP-L-Ara4N + 2-Oxoglutarate (R07659, EC 2.6.1.87). Catalysed by UDP-4-amino-4-deoxy-L-arabinose-oxoglutarate aminotransferase: ECP_2296.
(4) UDP-L-Ara4N => UDP-L-Ara4FN. 10-Formyltetrahydrofolate + UDP-L-Ara4N <=> Tetrahydrofolate + UDP-L-Ara4FN (R07660, EC 2.1.2.13). Catalysed by UDP-4-amino-4-deoxy-L-arabinose formyltransferase / UDP-glucuronic acid dehydrogenase (UDP-4-keto-hexauronic acid decarboxylating): ECP_2298.
(5) UDP-L-Ara4FN => Undecaprenyl phosphate alpha-L-Ara4FN. UDP-L-Ara4FN + di-trans,poly-cis-Undecaprenyl phosphate <=> Undecaprenyl phosphate alpha-L-Ara4FN + UDP (R07661, EC 2.4.2.53). Catalysed by undecaprenyl-phosphate 4-deoxy-4-formamido-L-arabinose transferase: ECP_2297.
(6) Undecaprenyl phosphate alpha-L-Ara4FN => Undecaprenyl phosphate alpha-L-Ara4N. Undecaprenyl phosphate alpha-L-Ara4FN + H2O <=> Undecaprenyl phosphate alpha-L-Ara4N + Formate (R07662, EC 3.5.1.-). Catalysed by undecaprenyl phosphate-alpha-L-ara4FN deformylase: ECP_2299.

[Reaction sequence 5]
(1) D-Glucose 1-phosphate => dTDP-glucose. dTTP + D-Glucose 1-phosphate <=> Diphosphate + dTDP-glucose (R02328, EC 2.7.7.24). Catalysed by glucose-1-phosphate thymidylyltransferase: ECP_3980.
(2) dTDP-glucose => dTDP-4-oxo-6-deoxy-D-glucose. dTDP-glucose <=> dTDP-4-oxo-6-deoxy-D-glucose + H2O (R06513, EC 4.2.1.46). Catalysed by dTDP-glucose 4,6-dehydratase: ECP_3979.
(3) dTDP-4-oxo-6-deoxy-D-glucose => dTDP-4-amino-4,6-dideoxy-D-galactose. dTDP-4-amino-4,6-dideoxy-D-galactose + 2-Oxoglutarate <=> dTDP-4-oxo-6-deoxy-D-glucose + L-Glutamate (R04438, EC 2.6.1.59). Catalysed by dTDP-4-amino-4,6-dideoxygalactose transaminase: ECP_3982.
(4) dTDP-4-amino-4,6-dideoxy-D-galactose => dTDP-4-acetamido-4,6-dideoxy-alpha-D-galactose. Acetyl-CoA + dTDP-4-amino-4,6-dideoxy-D-galactose <=> CoA + dTDP-4-acetamido-4,6-dideoxy-alpha-D-galactose (R10142, EC 2.3.1.210). Catalysed by dTDP-4-amino-4,6-dideoxy-D-galactose acyltransferase: ECP_3981.

[Reaction sequence 6]
(1) alpha-D-Glucose => alpha-D-Glucose 6-phosphate. ATP + alpha-D-Glucose <=> ADP + alpha-D-Glucose 6-phosphate (R01786, EC 2.7.1.2). Catalysed by glucokinase: ECP_2414.
(2) alpha-D-Glucose 6-phosphate => D-Glucose 1-phosphate. D-Glucose 1-phosphate <=> alpha-D-Glucose 6-phosphate (R00959, EC 5.4.2.2). Catalysed by phosphoglucomutase: ECP_0709.
(3) D-Glucose 1-phosphate => UDP-glucose. UTP + D-Glucose 1-phosphate <=> Diphosphate + UDP-glucose (R00289, EC 2.7.7.9). Catalysed by UTP--glucose-1-phosphate uridylyltransferase: ECP_1283, ECP_2082.

[Reaction sequence 7]
(1) D-Fructose 6-phosphate <=> D-Mannose 6-phosphate. D-Mannose 6-phosphate <=> D-Fructose 6-phosphate (R00772, EC 5.3.1.8). Catalysed by mannose-6-phosphate isomerase: ECP_1557.
(2) D-Mannose 6-phosphate <=> D-Mannose 1-phosphate (R01818, EC 5.4.2.8). Catalysed by phosphomannomutase: ECP_2073, ECP_2088.
(3) D-Mannose 1-phosphate => GDP-mannose. GTP + D-Mannose 1-phosphate <=> Diphosphate + GDP-mannose (R00885, EC 2.7.7.13). Catalysed by mannose-1-phosphate guanylyltransferase: ECP_2074, ECP_2089.

[Reaction sequence 8]
(1) alpha-D-Galactose => alpha-D-Galactose 1-phosphate. ATP + alpha-D-Galactose <=> ADP + alpha-D-Galactose 1-phosphate (R01092, EC 2.7.1.6). Catalysed by galactokinase: ECP_0768.
(2) alpha-D-Galactose 1-phosphate => UDP-alpha-D-galactose. UDP-glucose + alpha-D-Galactose 1-phosphate <=> D-Glucose 1-phosphate + UDP-alpha-D-galactose (R00955, EC 2.7.7.12). Catalysed by UDPglucose--hexose-1-phosphate uridylyltransferase: ECP_0769.

[Reaction sequence 9]
(1) GDP-mannose => GDP-4-dehydro-6-deoxy-D-mannose. GDP-mannose <=> GDP-4-dehydro-6-deoxy-D-mannose + H2O (R00888, EC 4.2.1.47). Catalysed by GDPmannose 4,6-dehydratase: ECP_2093.
(2) GDP-4-dehydro-6-deoxy-D-mannose => GDP-L-fucose. GDP-L-fucose + NADP+ <=> GDP-4-dehydro-6-deoxy-D-mannose + NADPH + H+ (R05692, EC 1.1.1.271). Catalysed by GDP-L-fucose synthase: ECP_2092.

[Reaction sequence 10]
(1) UDP-N-acetyl-alpha-D-glucosamine <=> UDP-N-acetyl-D-mannosamine (R00420, EC 5.1.3.14). Catalysed by UDP-N-acetylglucosamine 2-epimerase (non-hydrolysing): ECP_3977.
(2) UDP-N-acetyl-D-mannosamine => UDP-N-acetyl-D-mannosaminouronate. UDP-N-acetyl-D-mannosamine + 2 NAD+ + H2O <=> UDP-N-acetyl-D-mannosaminouronate + 2 NADH + 2 H+ (R03317, EC 1.1.1.336). Catalysed by UDP-N-acetyl-D-mannosaminuronic acid dehydrogenase: ECP_3978.

[Reaction sequence 11 (genes listed for only part of it)]
(1) Sedoheptulose 7-phosphate <=> D-glycero-alpha-D-manno-Heptose 7-phosphate (R09769, EC 5.3.1.28). Catalysed by D-sedoheptulose 7-phosphate isomerase: ECP_0252.
(2) D-glycero-alpha-D-manno-Heptose 7-phosphate => D-glycero-alpha-D-manno-Heptose 1,7-bisphosphate. Reaction R09770. No gene is listed for this step.
(3) D-glycero-alpha-D-manno-Heptose 1,7-bisphosphate => D-glycero-alpha-D-manno-Heptose 1-phosphate. D-glycero-alpha-D-manno-Heptose 1,7-bisphosphate + H2O <=> D-glycero-alpha-D-manno-Heptose 1-phosphate + Orthophosphate (R09771, EC 3.1.3.83). Catalysed by D-glycero-D-manno-heptose 1,7-bisphosphate phosphatase: ECP_0210.
(4) D-glycero-alpha-D-manno-Heptose 1-phosphate => GDP-D-glycero-alpha-D-manno-heptose. Reaction R09772. No gene is listed for this step.

[Further reactions]
* 1,6-Anhydro-N-acetyl-beta-muramate => N-Acetylmuramic acid 6-phosphate. ATP + 1,6-Anhydro-N-acetyl-beta-muramate + H2O <=> ADP + N-Acetylmuramic acid 6-phosphate (R12755, EC 2.7.1.170). Catalysed by anhydro-N-acetylmuramic acid kinase: ECP_1586.
* N-Acetyl-D-glucosamine => N-Acetyl-D-glucosamine 6-phosphate. ATP + N-Acetyl-D-glucosamine <=> ADP + N-Acetyl-D-glucosamine 6-phosphate (R01201, EC 2.7.1.59). Catalysed by N-acetylglucosamine kinase: ECP_1113.
* UDP-glucose <=> UDP-alpha-D-galactose (R00291, EC 5.1.3.2). Catalysed by UDP-glucose 4-epimerase: ECP_0770, ECP_2076.
* D-Glucose 1-phosphate => ADP-glucose. ATP + D-Glucose 1-phosphate <=> Diphosphate + ADP-glucose (R00948, EC 2.7.7.27). Catalysed by glucose-1-phosphate adenylyltransferase: ECP_3524.
* alpha-D-Glucose 6-phosphate <=> D-Fructose 6-phosphate (R13199, EC 5.3.1.9). Catalysed by glucose-6-phosphate isomerase: ECP_4243.
* D-Fructose => D-Fructose 6-phosphate. ATP + D-Fructose <=> ADP + D-Fructose 6-phosphate (R00760, EC 2.7.1.4). Catalysed by fructokinase: ECP_0454, ECP_2387, ECP_2750, ECP_3755.

This pathway is Biosynthesis of nucleotide sugars - Escherichia coli O6:K15:H31 536 (UPEC).
KEGG pathway ecp01250
Class: Pathway map

[Modules complete in this genome]
* CMP-KDO biosynthesis, ribulose-5P => CMP-KDO (M00063)
* ADP-LDmanHep biosynthesis, sedoheptulose-7P => ADP-LDmanHep (M00064)
* UDP-Glc biosynthesis, Glc => UDP-Glc (M00549)
* Und-P-alpha-L-Ara4N biosynthesis, UDP-Glc => UDP-L-Ara4FN => Und-P-alpha-L-Ara4N (M00761)
* UDP-Gal biosynthesis, Gal => UDP-Gal (M00554)
* UDP-GlcNAc biosynthesis, prokaryotes, Fru-6P => UDP-GlcNAc (M00909)
* UDP-MurNAc biosynthesis, Fru-6P => UDP-MurNAc (M00995)
* GDP-L-Fuc biosynthesis, GDP-Man => GDP-L-Fuc (M01016)
* UDP-ManNAcA biosynthesis, UDP-GlcNAc => UDP-ManNAcA (M01014)
* dTDP-D-Fuc4NAc biosynthesis, Glc-1P => dTDP-D-Fuc4NAc (M01025)
* GDP-Man biosynthesis, Fru-6P => GDP-Man (M01000)
